One subsystem of Model Exported from COBRA Toolbox (emilpaulitz/PCM), a genome-scale metabolic model of an organism or community that the file does not name: 80 reactions.

Boundary reactions, cytosol, leaves the system: Adenosylhomocysteine; Fumarate; N-Carbamoyl-L-aspartate; Cytidine 5-monophosphate; 3-Methyl-2-oxobutanoate; Nicotinic acid ribonucleotide; O2, oxygen; Phenylalanine; 5-Phosphoribosyl 1-pyrophosphate; Serine; Shikimate; Lysine; Homocysteine; [FA0705] CoA 16:0 [Palmitoyl-CoA]; [FA0705] CoA 18:0 [Stearoyl-CoA]; [FA0705] CoA 18:1(9Z) [Oleoyl-CoA]; Choline; [FA0705] CoA 18:2(9Z,12Z) [Linoleoyl-CoA]; [FA0705] CoA 18:3(9Z,12Z,15Z) [Linolenoyl-CoA]; 3-beta-D-Galactosyl-sn-glycerol; [FA0201] FA 18:4;O [(15Z)-12-Oxophyto-10,15-dienoate]; 4-Aminobenzoate; p-ABA; trans-Zeatin riboside; Riboflavin; (R)-S-Lactoylglutathione; alpha,alpha-Trehalose; GDP-L-fucose; Octanoic acid; Decanoic acid; Dodecanoic acid; Tetradecanoic acid; 9beta-Pimara-7,15-diene; (+)-Sandaracopimaradiene; ent-Isokaurene; Primary fluorescent chlorophyll catabolite; ent-Kaurene; alpha-Tocopherol; L-Tryptophan; N-Acetylserotonin; Melatonin; CO; Putrescine; Succinate; myo-Inositol.

Boundary reactions, chloroplast, leaves the system: Starch, X+3 glucose units; FA 16:0 chain; FA 18:0 chain; FA 18:1(9Z) chain; fatty acid backbone; FA 16:1(7Z) chain; FA 16:2(7Z,10Z) chain; FA 16:3(7Z,10Z,13Z) chain; FA 18:2(9Z,12Z) chain; FA 18:3(9Z,12Z,15Z) chain; MGDG backbone; DGDG backbone; DG backbone; PA backbone; LPA backbone; PG backbone; CDP-DG C34 backbone; PGP backbone; PC backbone; SQDG backbone; MGMG backbone; TG backbone; Phytyl chain; Chlorophyll backbone; Lipid backbone; Lipid chain; Lipid; C25-Allenic-apo-aldehyde; Nerylneryl diphosphate; (S)-Limonene; (+)-Linalool; beta-Alanine; alpha-Tocotrienol; beta-Tocotrienol; Dimethyl selenide; Betaine.

Subsystem: export